One subsystem of Lactobacillus reuteri strain P43 (Tjmoutinho/Lactobacillus), a genome-scale metabolic model of Limosilactobacillus reuteri: 5 reactions and 5 genes.
The model file names no subsystems; reactions are grouped by the subsystem or pathway that their identifiers have in BiGG, VMH, KEGG or MetaCyc, so a group may be only a fragment of its pathway.

1. beta-Alanyl-N(pai)-methyl-L-histidine hydrolase, EC 3.4.13.20, 3.4.13.5
   H2O + Anserine <-> beta-Alanine + 1-Methylhistidine  (cytosol)
   Genes: 1598_._179_._peg_._1981

2. N-Formyl-L-aspartate amidohydrolase, EC 3.5.1.15, 3.5.1.8
   H2O + N-Formyl-L-aspartate <-> L-Aspartate + Formate  (cytosol)
   Genes: 1598_._179_._peg_._1935

3. N-Formimino-L-glutamate formiminohydrolase, EC 3.5.3.8
   L-Glutamate + Formamide -> H2O + N-Formimino-L-glutamate  (cytosol)
   Genes: 1598_._179_._peg_._346

4. 5-Formiminotetrahydrofolate:L-glutamate N-formiminotransferase, EC 2.1.2.5
   L-Glutamate + 5-Formiminotetrahydrofolate <-> Tetrahydrofolate + N-Formimino-L-glutamate  (cytosol)
   Genes: 1598_._179_._peg_._1055

5. D-erythro-1-(Imidazol-4-yl)glycerol 3-phosphate hydro-lyase, EC 4.2.1.19
   D-erythro-imidazol-glycerol-phosphate -> H2O + imidazole acetol-phosphate  (cytosol)
   Genes: 1598_._179_._peg_._639

Genes: 1598_._179_._peg_._1981, 1598_._179_._peg_._1935, 1598_._179_._peg_._346, 1598_._179_._peg_._639, 1598_._179_._peg_._1055

Subsystem: Histidine metabolism